1496.3067.PATRIC.KEGGprot.bhi (csbl/cdifficile_diet_interactions): Folate biosynthesis
Organism: an organism or community that the file does not name
12 reactions and 17 genes.
The model file names no subsystems; reactions are grouped by the subsystem or pathway that their identifiers have in BiGG, VMH, KEGG or MetaCyc, so a group may be only a fragment of its pathway.
The model names genes by KEGG entries, such as fva:FV113G1_34140. These are probably homologs, not this organism's own genes.

1. Gtp 8,9-Hydrolase (rxn00302_c), EC 3.5.4.16
   H2O + GTP → Formamidopyrimidine nucleoside triphosphate + H+  (cytosol)
   Genes: fva:FV113G1_34140 or cdf:CD630_14490 or ccoc:CCON33237_0885

2. Formamidopyrimidine Nucleoside Triphosphate Amidohydrolase (rxn03419_c), EC 3.5.4.16
   H2O + Formamidopyrimidine nucleoside triphosphate ⇌ 2,5-Diaminopyrimidine nucleoside triphosphate + Formate + H+  (cytosol)
   Genes: fva:FV113G1_34140 or cdf:CD630_14490 or ccoc:CCON33237_0885

3. 2,5-Diaminopyrimidine Nucleoside Triphosphate Mutase (rxn03421_c), EC 3.5.4.16
   2,5-Diaminopyrimidine nucleoside triphosphate ⇌ 2,5-Diamino-6-(5'-triphosphoryl-3',4'-trihydroxy-2'-oxopentyl)- amino-4-oxopyrimidine  (cytosol)
   Genes: fva:FV113G1_34140 or cdf:CD630_14490 or ccoc:CCON33237_0885

4. 2-Amino-4-Hydroxy-6-(Erythro-1,2,3-Trihydroxypropyl) Dihydropteridine Triphosphate Hydrolase (rxn03174_c), EC 3.5.4.16
   2,5-Diamino-6-(5'-triphosphoryl-3',4'-trihydroxy-2'-oxopentyl)- amino-4-oxopyrimidine → 7,8-Dihydroneopterin 3'-triphosphate + H2O  (cytosol)
   Genes: fva:FV113G1_34140 or cdf:CD630_14490 or ccoc:CCON33237_0885

5. 2-Amino-4-Hydroxy-6-(Erythro-1,2,3-Trihydroxypropyl) Dihydropteridine Triphosphate Phosphohydrolase (Alkaline Optimum) (rxn03167_c), EC 3.1.3.1
   3 H2O + 7,8-Dihydroneopterin 3'-triphosphate → Dihydroneopterin + 3 Phosphate + 2 H+  (cytosol)
   Genes: pmo:Pmob_1448 or llm:llmg_1854

6. Dihydroneopterin Aldolase (rxn30368_c), EC 4.1.2.25
   Dihydroneopterin ⇌ Glycolaldehyde + 6-hydroxymethyl dihydropterin  (cytosol)
   Genes: cdc:CD196_1323

7. 2-amino-4-hydroxy-6-hydroxymethyldihydropteridine diphosphokinase (rxn30396_c), EC 2.7.6.3
   6-hydroxymethyl dihydropterin + ATP ⇌ AMP + 2 H+ + 2-Amino-4-hydroxy-6-hydroxymethyl-7-8-dihydropteridinediphosphate  (cytosol)
   Genes: cdf:CD630_14520

8. (2-amino-4-hydroxy-7,8-dihydropteridin-6-yl)methyl-diphosphate:4-aminobenzoate 2-amino-4-hydroxydihydropteridine-6-methenyltransferase (rxn30380_c), EC 2.5.1.15
   ABEE + 2-Amino-4-hydroxy-6-hydroxymethyl-7-8-dihydropteridinediphosphate → Dihydropteroate + PPi  (cytosol)
   Genes: pdc:CDIF630_01614

9. 7,8-dihydrofolate synthetase (rxn19488_c), EC 6.3.2.12, 6.3.2.17
   ATP + L-Glutamate + Dihydropteroate → ADP + Phosphate + H+ + Dihydrofolate  (cytosol)
   Genes: erm:EYR00_09860 or cdf:CD630_32530

10. Aminodeoxychorismate Synthase (rxn20499_c), EC 2.6.1.85
   L-Glutamine + Chorismate ⇌ ADC + L-Glutamate  (cytosol)
   Genes: cdc:CD196_1318 or cdf:CD630_14450

11. Aminodeoxychorismate Lyase (rxn19071_c), EC 4.1.3.38
   ADC → Pyruvate + H+ + ABEE  (cytosol)
   Genes: cdf:CD630_14470 or cst:CLOST_1762

12. Molybdenum Cofactor Biosynthesis Protein 1 (rxn24829_c), EC 4.1.99.18
   H2O + GTP → 8-amino-2,12,12-trihydroxy-4,4a,5a,6,9,10,11,11a,12,12a-decahydro-[1,3,2]dioxaphosphinino[4',5':5,6]pyrano[3,2-g]pteridine 2-oxide + PPi + H+  (cytosol)
   Genes: mev:Metev_1605 or cdf:CD630_17130 or csep:CP523_15675